Folate Metabolism in Komagataella phaffii GS115
Subsystem of Model Exported from COBRA Toolbox (pkocabas80/iPichia2), a genome-scale metabolic model of Komagataella phaffii GS115. It holds 31 reactions and 12 genes.

- H2O + dihydroneopterin monophosphate -> phosphate + dihydroneopterin in the cytosol. Dihydroneopterin monophosphate dephosphorylase (EC 3.6.1, 3.6.1.-), no gene assigned.
- h+ + NADPH + 7,8-dihydrofolate -> NADP+ + tetrahydrofolate in the mitochondrion. dihydrofolate reductase, mitochondrial (EC 1.5.1.3), encoded by PAS_chr1-4_0697.
- ATP + tetrahydrofolate + formate -> phosphate + ADP + 10-formyltetrahydrofolate in the mitochondrion. formate-tetrahydrofolate ligase, mitochondrial irreversible (EC 6.3.4.3), no gene assigned.
- H2O + 5,10-methenyltetrahydrofolate <-> h+ + 10-formyltetrahydrofolate in the mitochondrion. methenyltetrahydrifikate cyclohydrolase, mitochondrial (EC 1.5.1.15, 3.5.4.9), no gene assigned.
- H2O + h+ + GTP -> formamidopyrimidine nucleoside triphosphate in the cytosol. GTP 8,9-hydrolase, encoded by PAS_chr1-1_0062.
- H2O + formamidopyrimidine nucleoside triphosphate -> 2 h+ + formate + 2,5-diaminopyrimidine nucleoside triphosphate in the cytosol. formamidopyrimidine nucleoside triphosphate amidohydrolase, encoded by PAS_chr1-1_0062.
- 2,5-diaminopyrimidine nucleoside triphosphate -> 2,5-diamino-6-(5'-triphosphoryl-3',4'-trihydroxy-2'-oxopentyl)-amino-4-oxopyrimidine in the cytosol. 2,5-Diaminopyrimidine nucleoside triphosphate mutase, encoded by PAS_chr1-1_0062.
- 2,5-diamino-6-(5'-triphosphoryl-3',4'-trihydroxy-2'-oxopentyl)-amino-4-oxopyrimidine -> H2O + 2-amino-4-hydroxy-6-(erythro-1,2,3-trihydroxypropyl)dihydropteridine triphosphate in the cytosol. 2-Amino-4-hydroxy-6-(erythro-1,2,3-trihydroxypropyl) dihydropteridine triphosphate hydrolase, encoded by PAS_chr1-1_0062.
- 3 H2O + 2-amino-4-hydroxy-6-(erythro-1,2,3-trihydroxypropyl)dihydropteridine triphosphate -> 2 h+ + 3 phosphate + dihydroneopterin in the cytosol. alkaline phosphatase (Dihydroneopterin) (EC 3.1.3.1), no gene assigned.
- ATP + formate + tetrahydrofolate -> phosphate + ADP + 10-formyltetrahydrofolate in the cytosol. formate-tetrahydrofolate ligase (EC 6.3.4.3), encoded by PAS_chr1-4_0632.
- l-tyrosine + 10-formyltetrahydrofolate -> h+ + tetrahydrofolate + n-formyl-l-tyrosine in the cytosol. N-Formyl-tyrosine synthase, no gene assigned.
- l-glutamate + ATP + tetrahydrofolate <-> h+ + phosphate + ADP + tetrahydrofolyl-[glu](2) in the cytosol. Tetrahydrofolate:L-glutamate gamma-ligase (ADP-forming) (EC 6.3.2.17), encoded by PAS_chr4_0196.
- H2O + 5,10-methenyltetrahydrofolate <-> h+ + 10-formyltetrahydrofolate in the cytosol. methenyltetrahydrofolate cyclohydrolase (EC 1.5.1.15, 3.5.4.9), encoded by PAS_chr1-4_0632.
- NADP+ + 7,8-dihydrofolate <-> h+ + NADPH + folate in the mitochondrion. folate reductase, encoded by PAS_chr1-4_0697.
- 2 h+ + 2 NADPH + folate -> 2 NADP+ + tetrahydrofolate in the mitochondrion. 5,6,7,8-Tetrahydrofolate:NADP+ oxidoreductase, encoded by PAS_chr1-4_0697.
- l-glutamine + chorismate -> l-glutamate + 4-amino-4-deoxychorismate in the cytosol. 4-amino-4-deoxychorismate synthase (EC 2.6.1.85), encoded by PAS_chr2-2_0075.
- 4-amino-4-deoxychorismate -> h+ + pyruvate + 4-aminobenzoate in the cytosol. 4-aminobenzoate synthase (EC 4.1.3.38), encoded by PAS_chr4_0940.
- 2-amino-4-hydroxy-6-hydroxymethyl-7,8-dihydropteridine + 4-aminobenzoate -> H2O + dihydropteroate in the cytosol. dihydropteroate synthase, no gene assigned.
- l-glutamate + ATP + dihydropteroate -> h+ + phosphate + ADP + 7,8-dihydrofolate in the cytosol. dihydrofolate synthase (EC 6.3.2.12, 6.3.2.17), encoded by PAS_chr1-4_0009.
- h+ + NADPH + 7,8-dihydrofolate -> NADP+ + tetrahydrofolate in the cytosol. dihydrofolate reductase (irreversible), no gene assigned.
- 4-aminobenzoate + 2-amino-4-hydroxy-6-hydroxymethyl-7,8-dihydropteridine diphosphate -> diphosphate + dihydropteroate in the cytosol. dihydropteroate synthase (EC 2.5.1.15), no gene assigned.
- dihydroneopterin -> 2-amino-4-hydroxy-6-hydroxymethyl-7,8-dihydropteridine + glycolaldehyde in the mitochondrion. dihydroneopterin aldolase, encoded by PAS_chr2-2_0302.
- 2-amino-4-hydroxy-6-hydroxymethyl-7,8-dihydropteridine + 4-aminobenzoate -> H2O + dihydropteroate in the mitochondrion. dihydropteroate synthase, mitochondrial, encoded by PAS_chr2-2_0302.
- ATP + 2-amino-4-hydroxy-6-hydroxymethyl-7,8-dihydropteridine -> h+ + AMP + 2-amino-4-hydroxy-6-hydroxymethyl-7,8-dihydropteridine diphosphate in the mitochondrion. 2-amino-4-hydroxy-6-hydroxymethyldihydropteridine diphosphokinase, mitochondrial, encoded by PAS_chr2-2_0302.
- 2-amino-4-hydroxy-6-hydroxymethyl-7,8-dihydropteridine diphosphate + 4-aminobenzoate -> diphosphate + dihydropteroate in the mitochondrion. dihydropteroate synthase, mitochondrial (EC 2.5.1.15), encoded by PAS_chr2-2_0302.
- ATP + 5-formyltetrahydrofolate -> phosphate + ADP + 5,10-methenyltetrahydrofolate in the cytosol. 5-formethyltetrahydrofolate cyclo-ligase (EC 6.3.3.2), no gene assigned.
- NADP+ + 5,10-methylenetetrahydrofolate <-> NADPH + 5,10-methenyltetrahydrofolate in the cytosol. methylenetetrahydrofolate dehydrogenase (NADP) (EC 1.5.1.5), encoded by PAS_chr1-3_0220 or PAS_chr1-4_0632.
- nad+ + 5,10-methylenetetrahydrofolate -> NADH + 5,10-methenyltetrahydrofolate in the cytosol. methylenetetrahydrofolate dehydrogenase (NAD) (EC 1.5.1.15), encoded by PAS_chr1-3_0220.
- NADP+ + 5,10-methylenetetrahydrofolate <-> NADPH + 5,10-methenyltetrahydrofolate in the mitochondrion. methylenetetrahydrofolate dehydrogenase (NADP), mitochondrial (EC 1.5.1.5), no gene assigned.
- H2O + 5,10-methenyltetrahydrofolate -> h+ + 5-formyltetrahydrofolate in the mitochondrion. tetrahydrofolate aminomethyltransferase, mitochondrial (EC 2.1.2.10), encoded by PAS_chr2-2_0492.
- h+ + NADPH + 5,10-methylenetetrahydrofolate -> NADP+ + 5-methyltetrahydrofolate in the cytosol. 5,10-methylenetetrahydrofolatereductase (NADPH) (EC 1.5.1.20), encoded by PAS_chr2-2_0145 or PAS_chr2-2_0182.

Genes: PAS_chr1-4_0697, PAS_chr2-2_0302, PAS_chr1-4_0632, PAS_chr1-1_0062, PAS_chr4_0940, PAS_chr2-2_0075, PAS_chr1-4_0009, PAS_chr1-3_0220, PAS_chr2-2_0145, PAS_chr2-2_0182, PAS_chr2-2_0492, PAS_chr4_0196